# Bacterial secretion system - Acinetobacter sp. Tol 5
KEGG pathway aciz03070
Organism: Acinetobacter sp. Tol 5 (Prokaryotes > Bacteria > other Gammaproteobacteria > Acinetobacter)
Genes are placed on KEGG's reference pathway by orthology. The organism may not use every step.
Class: Environmental Information Processing > Membrane transport

Genes:
- TOL5_02520: general secretion pathway protein C [K02452]
- xcpQ (TOL5_02530): general secretion pathway protein D [K02453]
- xcpR (TOL5_29050): general secretion pathway protein E [K02454; EC 7.4.2.8]
- gspE_2 (TOL5_36130): general secretion pathway protein E [K02454; EC 7.4.2.8]
- gspF_2 (TOL5_38550): general secretion pathway protein F [K02455]
- TOL5_23170: general secretion pathway protein G [K02456]
- gspG (TOL5_38540): general secretion pathway protein G [K02456]
- xcpV (TOL5_23160): general secretion pathway protein I [K02458]
- gspJ (TOL5_23150): general secretion pathway protein J [K02459]
- xcpX (TOL5_23140): general secretion pathway protein K [K02460]
- TOL5_17090: general secretion pathway protein L [K02461]
- secA (TOL5_06350): preprotein translocase subunit SecA [K03070; EC 7.4.2.8]
- secB (TOL5_37000): preprotein translocase subunit SecB [K03071]
- secE (TOL5_02580): preprotein translocase subunit SecE [K03073]
- secF (TOL5_35160): preprotein translocase subunit SecF [K03074]
- secG (TOL5_03350): preprotein translocase subunit SecG [K03075]
- secY (TOL5_37640): preprotein translocase subunit SecY [K03076]
- ffh (TOL5_05790): signal recognition particle subunit SRP54 [K03106; EC 3.6.5.4]
- ftsY (TOL5_17940): fused signal recognition particle receptor [K03110]
- tatA_1 (TOL5_06570): sec-independent protein translocase protein TatA [K03116]
- tatA_2 (TOL5_13920): sec-independent protein translocase protein TatA [K03116]
- TOL5_33660: sec-independent protein translocase protein TatA [K03116]
- tatC_1 (TOL5_06550): sec-independent protein translocase protein TatC [K03118]
- tatC_2 (TOL5_13900): sec-independent protein translocase protein TatC [K03118]
- yajC (TOL5_35140): preprotein translocase subunit YajC [K03210]
- yidC (TOL5_42810): YidC/Oxa1 family membrane protein insertase [K03217]
- impL (TOL5_42240): type VI secretion system protein ImpL [K11891]
- TOL5_42360: type VI secretion system protein ImpK [K11892]
- TOL5_42330: type VI secretion system protein VasG [K11907]
- TOL5_15610: outer membrane protein [K12340]
